Recon3D (esig626/Metabolic_Networks): Heme degradation
Organism: Homo sapiens
4 reactions and 5 genes.

1. Heme Oxygenase 1 (HOXG), EC 1.14.99.3
   3 Oxygen + 5 H+ + 3 NADPH + Protoheme -> 3 H2O + 3 NADP+ + Biliverdin + Carbon Monoxide + Iron (Fe2+)  (cytosol)
   Genes: HMOX1 or HMOX2
   Evidence: PMID 16356137
   Note: TDV (4/28/2004) There are conflicting data on how many moles of NADPH consumed per mole of Biliverdine (Tenhunen 1969, Ryter, 2000). Heme oxygenase is a well known enzyme

2. NAD (P)H Biliverdin Reductase (BILIRED), EC 1.3.1.24
   H+ + NADPH + Biliverdin -> NADP+ + Bilirubin  (cytosol)
   Genes: BLVRB or BLVRA
   Evidence: PMID 12456881, 7656592, 8117274

3. UDP-Glucuronosyltransferase 1-10 Precursor, Cytosol (UGT1A10c)
   Bilirubin + Uridine-5'-Diphosphate-Glucuronate <-> Uridine Diphosphate + Mono(Glucosyluronic Acid)Bilirubin  (cytosol)
   Evidence: PMID 21749716
   Note: taken from RBC model

4. Bilirubin Di-Glucuronide Production (BIDGLCURr)
   Mono(Glucosyluronic Acid)Bilirubin + Uridine-5'-Diphosphate-Glucuronate -> Bis(Beta-Glucosyluronate)Bilirubin + Uridine Diphosphate  (endoplasmic reticulum)
   Genes: UGT1A8
   Evidence: PMID 6806320, 19880533
   Note: production of bilirubin-di-glucuronide in the enterocyte. It is then released into the lumen.